One subsystem of Rhodosporidium toruloides-GEM_v1.3.0 (ranaabarghout/kinGEMs), a genome-scale metabolic model of Rhodotorula toruloides NP11: 19 reactions and 20 genes.
The model file names no subsystems; reactions are grouped by the subsystem or pathway that their identifiers have in BiGG, VMH, KEGG or MetaCyc, so a group may be only a fragment of its pathway.

reaction | equation | compartment | EC | gene rule | PMID
acetyl-CoA C-acetyltransferase | 2 acetyl-CoA → acetoacetyl-CoA + CoA | cytoplasm | 2.3.1.9 | RHTO_02048 | -
acetyl-CoA C-acetyltransferase | 2 acetyl-CoA → acetoacetyl-CoA + CoA | mitochondrion | 2.3.1.9 | RHTO_02048 | -
aldehyde dehydrogenase (acetylaldehyde, NAD) | acetaldehyde + H2O + NAD → acetate + 2 H+ + NADH | mitochondrion | 1.2.1.5 | RHTO_02062 or RHTO_04310 or RHTO_04425 or RHTO_05838 | -
aldehyde dehydrogenase (acetylaldehyde, NADP) | acetaldehyde + H2O + NADP(+) → acetate + 2 H+ + NADPH | mitochondrion | 1.2.1.5 | RHTO_02062 or RHTO_04310 or RHTO_04425 or RHTO_05838 | -
aldehyde dehydrogenase (indole-3-acetaldehyde, NAD) | H2O + indol-3-ylacetaldehyde + NAD → 2 H+ + indole-3-acetate + NADH | mitochondrion | 1.2.1.5 | RHTO_02062 or RHTO_04310 or RHTO_04425 or RHTO_05838 | -
aldehyde dehydrogenase (indole-3-acetaldehyde, NADP) | H2O + indol-3-ylacetaldehyde + NADP(+) → 2 H+ + indole-3-acetate + NADPH | mitochondrion | 1.2.1.5 | RHTO_02062 or RHTO_04310 or RHTO_04425 or RHTO_05838 | -
Aminobutyraldehyde dehydrogenase | 4-aminobutanal + H2O + NAD → gamma-aminobutyrate + 2 H+ + NADH | mitochondrion | 1.2.1.5 | RHTO_02062 or RHTO_04310 or RHTO_04425 or RHTO_05838 | -
saccharopine dehydrogenase (NADP, L-glutamate forming) | H+ + L-allysine + L-glutamate + NADPH → H2O + L-saccharopine + NADP(+) | cytoplasm | 1.5.1.10 | RHTO_04540 | -
saccharopine dehydrogenase (NAD, L-lysine forming) | H2O + L-saccharopine + NAD → 2-oxoglutarate + H+ + L-lysine + NADH | cytoplasm | 1.5.1.7 | RHTO_03579 | -
aldehyde dehydrogenase (acetaldehyde, NADP) | acetaldehyde + H2O + NADP(+) → acetate + 2 H+ + NADPH | cytoplasm | 1.2.1.4 | RHTO_04310 or RHTO_04425 or RHTO_05838 | -
aldehyde dehydrogenase (indole-3-acetaldehyde, NADP) | H2O + indol-3-ylacetaldehyde + NADP(+) → 2 H+ + indole-3-acetate + NADPH | cytoplasm | 1.2.1.4 | RHTO_04310 or RHTO_04425 or RHTO_05838 | -
succinate-semialdehyde dehydrogenase (NADP) | H2O + NADP(+) + succinic semialdehyde → 2 H+ + NADPH + succinate | cytoplasm | 1.2.1.16 | RHTO_02062 | -
4-Trimethylammoniobutanal:NAD+ 1-oxidoreductase; 4-Trimethylammoniobutanal:NAD+ oxidoreductase | H2O + NAD + 4-Trimethylammoniobutanal → H+ + NADH + 4-Trimethylammoniobutanoate | cytoplasm | 1.2.1.3 | RHTO0S_21e01882g | -
2-oxoadipate dehydrogenase | 2-oxoadipic acid + CoA + NAD → glutaryl-CoA + CO2 + NADH | mitochondrion | 1.3.8.6 | RHTO_06079 | 1099, 051946
crotonyl-CoA hydratase | crotonoyl-CoA + H2O → (S)-3-hydroxybutanoyl-CoA | mitochondrion | 4.2.1.17 | RHTO_01191 or RHTO_05407 | 1099, 051946
(S)-3-Hydroxybutanoyl-CoA oxidoreductase | (S)-3-hydroxybutanoyl-CoA + NAD → acetoacetyl-CoA + H+ + NADH | mitochondrion | 1.1.1.35 | RHTO_02800 or RHTO_05520 | 1099, 051946
glycine-cleavage complex (lipoamide) | dihydrolipoamide + NAD → H+ + lipoamide + NADH | mitochondrion | 1.2.4.2, 1.4.4.2, 1.8.1.4, 2.1.2.10, 2.3.1.61 | (RHTO_02312 and RHTO_07893 and RHTO_04225) or (RHTO_02312 and RHTO_07893 and RHTO_07860) or (RHTO_02808 and RHTO_01709 and RHTO_07893 and RHTO_06925) or RHTO_07860 | -
oxoglutarate dehydrogenase (lipoamide) | 2-oxoglutarate + H+ + lipoamide → CO2 + S(8)-succinyldihydrolipoamide | mitochondrion | 1.2.4.2, 1.8.1.4, 2.3.1.61 | RHTO_02312 and RHTO_07893 and RHTO_07860 | -
oxoglutarate dehydrogenase (dihydrolipoamide S-succinyltransferase) | CoA + S(8)-succinyldihydrolipoamide → dihydrolipoamide + succinyl-CoA | mitochondrion | 1.2.4.2, 1.8.1.4, 2.3.1.61 | RHTO_02312 and RHTO_07893 and RHTO_07860 | -

Subsystem: Lysine degradation